Organism: Rattus norvegicus
Category: Metabolic

Summary:
A triglyceride (TG, triacylglycerol, TAG, or triacylglyceride) is an ester derived from glycerol and three fatty acids. Triglycerides are the main constituents of body fat in humans and other animals, as well as vegetable fat. They are also present in the blood to enable the bidirectional transference of adipose fat and blood glucose from the liver, and are a major component of human skin oils (Wikipedia). De novo biosynthesis of triglycerides is also known as the phosphatidic acid pathway, and it is mainly associated with the liver and adipose tissue. All membrane-localized enzymes are coloured dark green in the image. First, dihydroxyacetone phosphate (or glycerone phosphate) from glycolysis is used by the cytosolic enzyme glycerol-3-phosphate dehydrogenase [NAD(+)] to synthesize sn-glycerol 3-phosphate. Second, the mitochondrial outer membrane enzyme glycerol-3-phosphate acyltransferase esterifies an acyl-group to the sn-1 position of sn-glycerol 3-phosphate to form 1-acyl-sn-glycerol 3-phosphate (lysophosphatidic acid or LPA). The next three steps are localized to the endoplasmic reticulum membrane. The enzyme 1-acyl-sn-glycerol-3-phosphate acyltransferase converts LPA into phosphatidic acid (1,2-diacyl-sn-glycerol 3-phosphate) by esterifying an acyl-group to the sn-2 position of the glycerol backbone. Next, magnesium-dependent phosphatidate phosphatase catalyzes the conversion of phosphatidic acid into diacylglycerol. Last, the enzyme diacylglycerol O-acyltransferase synthesizes triacylglycerol from diacylglycerol and a fatty acyl-CoA.

Proteins:
Glycerol-3-phosphate dehydrogenase [NAD(+)] (Gpd1l, D3ZAP9); Glycerol-3-phosphate acyltransferase 2, mitochondrial (Gpat2, D3ZI76); 1-acylglycerol-3-phosphate O-acyltransferase 1; Lipin 2; Diacylglycerol O-acyltransferase 1 (Dgat1, Q9ERM3)

Metabolites:
Clupanodonoyl-CoA; Coenzyme A; DG(20:4(8Z,11Z,14Z,17Z)/22:5(7Z,10Z,13Z,16Z,19Z)/0:0); Dihydroxyacetone phosphate; Eicosatetraenoyl-CoA; Glycerol 3-phosphate; Hydrogen Ion; LPA(20:4(8Z,11Z,14Z,17Z)/0:0); NAD; NADH; PA(20:4(8Z,11Z,14Z,17Z)/22:5(7Z,10Z,13Z,16Z,19Z)); Phosphate; TG(20:4(8Z,11Z,14Z,17Z)/22:5(7Z,10Z,13Z,16Z,19Z)/22:5(7Z,10Z,13Z,16Z,19Z)); Water

Steps:
1. NADH + Dihydroxyacetone phosphate + Hydrogen Ion => NAD + Glycerol 3-phosphate; catalyst: Glycerol-3-phosphate dehydrogenase [NAD(+)], cytoplasmic (Gpd1l)
2. Eicosatetraenoyl-CoA + Glycerol 3-phosphate => Coenzyme A + LPA(20:4(8Z,11Z,14Z,17Z)/0:0); catalyst: Glycerol-3-phosphate acyltransferase 2, mitochondrial (Gpat2)
3. Transport: LPA(20:4(8Z,11Z,14Z,17Z)/0:0) [Mitochondrial Outer Membrane] => LPA(20:4(8Z,11Z,14Z,17Z)/0:0) [Endoplasmic Reticulum Membrane]
4. Clupanodonoyl-CoA + LPA(20:4(8Z,11Z,14Z,17Z)/0:0) => Coenzyme A + PA(20:4(8Z,11Z,14Z,17Z)/22:5(7Z,10Z,13Z,16Z,19Z)); catalyst: 1-acylglycerol-3-phosphate O-acyltransferase 1
5. Water + PA(20:4(8Z,11Z,14Z,17Z)/22:5(7Z,10Z,13Z,16Z,19Z)) => DG(20:4(8Z,11Z,14Z,17Z)/22:5(7Z,10Z,13Z,16Z,19Z)/0:0) + Phosphate; catalyst: Lipin 2
6. Clupanodonoyl-CoA + DG(20:4(8Z,11Z,14Z,17Z)/22:5(7Z,10Z,13Z,16Z,19Z)/0:0) => Coenzyme A + TG(20:4(8Z,11Z,14Z,17Z)/22:5(7Z,10Z,13Z,16Z,19Z)/22:5(7Z,10Z,13Z,16Z,19Z)); catalyst: Diacylglycerol O-acyltransferase (Dgat1)

Linked pathways:
Glycolysis via Dihydroxyacetone phosphate

Pathway: De Novo Triacylglycerol Biosynthesis TG(20:4(8Z,11Z,14Z,17Z)/22:5(7Z,10Z,13Z,16Z,19Z)/22:5(7Z,10Z,13Z,16Z,19Z)) (SMP0092195, PW093216)